SRR9275282.asm1 (Gibbons-Lab/2021_microbiome_course_data): genome-scale metabolic model of an organism or community that the file does not name
File SRR9275282.asm1.xml.gz in the GitHub repository Gibbons-Lab/2021_microbiome_course_data.
Description: This model was built with CarveMe version 1.5.1

The model has 2363 reactions, 1427 metabolites and 698 genes. Metabolites by compartment: cytosol 976, periplasm 230, extracellular space 221.
The model file names no subsystems; reactions are grouped by the subsystem or pathway that their identifiers have in BiGG, VMH, KEGG or MetaCyc, so a group may be only a fragment of its pathway.

Subsystems (reactions, genes):
- Exchange and demand reactions: 214, 0
- Transport, Inner Membrane: 195, 73
- Alternate Carbon Metabolism: 129, 97
- Transport: 125, 87
- Nucleotide Salvage Pathway: 116, 67
- Cofactor and Prosthetic Group Biosynthesis: 116, 102
- Transport, Outer Membrane Porin: 95, 4
- PHAs Metabolism: 94, 3
- Glycerophospholipid metabolism: 88, 13
- Inorganic Ion Transport and Metabolism: 50, 48
- Reactions with no subsystem: 46, 34
- Nucleotide Metabolism: 46, 16
- Cell Envelope Biosynthesis: 43, 34
- Transport, extracellular: 42, 29
- Arginine and proline metabolism: 37, 22
- Transport, Outer Membrane: 35, 9
- Amino Acid Metabolism: 34, 24
- Murein Recycling: 29, 15
- Glycolysis / Gluconeogenesis: 29, 43
- Purine and Pyrimidine Biosynthesis: 28, 32
- Methionine Metabolism: 27, 20
- Oxidative Phosphorylation: 25, 32
- Membrane Lipid Metabolism: 24, 10
- Fatty Acid Metabolism: 23, 9
- Valine, leucine, and isoleucine metabolism: 21, 19
- Cofactor and Prosthetic Group Metabolism: 21, 23
- Tyrosine, Tryptophan, and Phenylalanine Metabolism: 20, 25
- Folate Metabolism: 19, 21
- Pyrimidine metabolism: 19, 7
- Histidine metabolism: 18, 17
- Pyruvate metabolism: 17, 22
- Cysteine Metabolism: 16, 24
- Butanoate metabolism: 16, 18
- Transport, solvent extrusion: 16, 7
- Threonine and Lysine Metabolism: 16, 19
- Citric Acid Cycle: 15, 15
- Pentose phosphate pathway: 15, 17
- Glycine and Serine Metabolism: 13, 17
- Purine metabolism: 11, 7
- Amino acids and related molecules: 11, 10
- Xenobiotic tolerance: 11, 4
- Nitrogen metabolism: 10, 9
- ATP-driven transport: 10, 7
- Alanine and Aspartate Metabolism: 9, 15
- Carbohydrates and related molecules: 9, 6
- Glycine, serine and threonine metabolism: 9, 10
- Glutamate metabolism: 9, 16
- Murein Biosynthesis: 9, 5
- Nucleotides: 8, 8
- Valine, leucine and isoleucine degradation: 8, 5
- Metabolite Repair: 8, 2
- Nucleotides and nucleic acids: 7, 3
- Fructose and mannose metabolism: 7, 8
- Carbohydrate Metabolism: 7, 5
- Lysine biosynthesis: 7, 4
- Vitamins and Cofactor Biosynthesis: 7, 5
- Aromatic Compound degradation: 7, 6
- Fatty acid activation: 7, 7
- Mannan Metabolism: 7, 1
- Central Metabolism: 6, 8
- Propanoate metabolism: 6, 5
- Starch and sucrose metabolism: 6, 7
- Transport of unknown mechanism: 6, 1
- Galactose metabolism: 6, 5
- Polyprenyl Metabolism: 6, 4
- Iron uptake and metabolism: 6, 2
- Glyoxylate Metabolism: 5, 4
- Methylglyoxal Metabolism: 5, 6
- Lipids: 5, 7
- Fatty Acid Degradation: 5, 7
- Energy Production and Conversion: 5, 4
- Redox Metabolism: 5, 6
- Pyrimidine catabolism: 5, 5
- Secondary transporters: 5, 6
- Folate biosynthesis: 5, 3
- NAD Metabolism: 5, 4
- Xylan Metabolism: 5, 3
- Anaplerotic Reactions: 5, 6
- Selenoamino acid metabolism: 4, 5
- Alginate biosynthesis: 4, 2
- Heavy Metal Tolerance: 4, 1
- Fatty acid synthesis: 4, 7
- TCA cycle: 4, 8
- Terpenoid backbone biosynthesis: 4, 3
- Lipid Metabolism: 4, 3
- Transport, ABC system: 3, 2
- Riboflavin metabolism: 3, 6
- Membrane bioenergetics: 3, 4
- Glyoxylate and dicarboxylate metabolism: 3, 6
- One carbon pool by folate: 3, 4
- Stickland Reaction: 3, 2
- Inositol phosphate metabolism: 3, 3
- Alternate Carbon: 2, 1
- Pantothenate and CoA biosynthesis: 2, 2
- Ubiquinone and other terpenoid-quinone biosynthesis: 2, 1
- aminophosphonate metabolism: 2, 2
- Phosphonate and phosphinate metabolism: 2, 2
- Thiamine metabolism: 2, 2
- Coenzymes and prosthetic groups: 2, 2
- Purine metabolism (De novo): 2, 2
- Glycerolipid metabolism: 2, 3
- Sulfur metabolism: 2, 4
- Phenylalanine, tyrosine and tryptophan biosynthesis: 2, 3
- beta-Alanine metabolism: 2, 2
- Nicotinate and nicotinamide metabolism: 2, 2
- Alternate Carbon and Nitrogen source, Amines and Polyamines Metabolism: 2, 2
- Alternate Carbon, Ascorbate and Aldarate Metabolism: 2, 0
- Phosphate and sulfur: 2, 0
- Oxidoreduction of electron transfer metabolites: 2, 2
- Putative Transporters: 2, 2
- Glucan Metabolism: 2, 1
- Glutathione metabolism: 2, 2
- Nitrite metabolism: 2, 2
- Amino acid metabolism: Valine, Leucine and Isoleucine biosynthesis: 2, 1
- Channel-type facilitator: 2, 5
- Cell Wall/Membrane/Envelope Metabolism: 2, 2
- Biomass and maintenance functions: 2, 2
- Gluconeogenesis: 2, 0
- Inorganic polyphosphates metabolism: 2, 1
- Aminosugar metabolism: 2, 4
- Urea cycle and metabolism of amino groups: 1, 1
- Cofactor and Prosthetic Group Biosynthesis, Thiamine Metabolism: 1, 0
- PHB byosynthesis: 1, 1
- Pentose and glucuronate interconversions: 1, 1
- Alternate Carbon, Butanediol Metabolism: 1, 1
- Vitamins & Cofactor Biosynthesis: 1, 0
- Amino acid metabolism: Cysteine and Methionine metabolism: 1, 1
- IMP Biosynthesis: 1, 2
- 1 2 Propanediol Catabolism: 1, 2
- Alanine, aspartate and glutamate metabolism: 1, 1
- Cell Envelope Biosynthesis, Cellulose Metabolism: 1, 1
- Alternate Carbon and Nitrogen source, Nucleotide Metabolism: 1, 0
- Other Amino Acid Metabolism: 1, 1
- Other function: 1, 1
- Aromatic Compounds Degradation, Phenylacetyl CoA Catabolom: 1, 0
- Alternate Carbon and Nitrogen source, D Amino acids Metabolism: 1, 0
- Alternate Carbon and Nitrogen source, Ectoine Metabolism: 1, 0
- Pyrimidine Biosynthesis: 1, 1
- Methionine Salvage: 1, 0
- Energy Metabolism: 1, 2
- Methane metabolism: 1, 2
- Cholesterol metabolism: 1, 3
- Vitamin B12 and protoheme metabolism: 1, 1
- Photorespiration/Glyoxylate Degredation: 1, 1
- Calvin cycle/Pentose phosphate pathway: 1, 0
- Phenylacetyl-CoA pathway: 1, 1
- Teichoic acid biosynthesis: 1, 1
- Sulfite metabolism: 1, 0
- Citrate cycle (TCA cycle): 1, 1
- Fatty acid elongation: 1, 5
- Laminarine Metabolism: 1, 1
- Photosynthesis: 1, 1
- Cofactor and Prosthetic Group Biosynthesis, Terpenoid backbone biosynthesis: 1, 1
- Inositol Metabolism: 1, 1
- Cofactor biosynthesis: Folate biosynthesis: 1, 2
- Respiratory chain: 1, 6
- Other: 1, 0
- Porphyrin and chlorophyll metabolism: 1, 1
- Glyoxylate Biosynthesis: 1, 0
- CoA Biosynthesis: 1, 1
- Translation: 1, 1
- ROS Detoxification: 1, 1
- Glycogen and sucrose metabolism: 1, 1
- FUM transport: 1, 1
- Thiamin Biosynthesis: 1, 1
- Tryptophan metabolism: 1, 2

Biomass reaction Biomass reaction: 0.000223 10-Formyltetrahydrofolate + 0.513689 L-Alanine + 0.000223 S-Adenosyl-L-methionine + 0.295792 L-Arginine + 0.241055 L-Asparagine + 0.241055 L-Aspartate + 54.1248 ATP + 0.005205 Calcium + 0.005205 Chloride + 0.000576 Coenzyme A + 0.0001 Co2+ + 0.133508 CTP + 0.000709 Copper + 0.09158 L-Cysteine + 0.026166 DATP + 0.027017 DCTP + 0.027017 DGTP + 0.026166 DTTP + 0.000223 Flavin adenine dinucleotide oxidized + 0.006715 Fe2+ + 0.007808 Iron (Fe3+) + 0.26316 L-Glutamine + 0.26316 L-Glutamate + 0.612638 Glycine + 0.215096 GTP + 48.6015 H2O + 0.094738 L-Histidine + 0.290529 L-Isoleucine + 0.195193 Potassium + 0.450531 L-Leucine + 0.343161 L-Lysine + 0.153686 L-Methionine + 0.008675 Magnesium + 0.000223 5,10-Methylenetetrahydrofolate + 0.000691 Manganese + 0.0001 Menaquinol 8 + 0.001831 Nicotinamide adenine dinucleotide + 0.000447 Nicotinamide adenine dinucleotide phosphate + 0.185265 L-Phenylalanine + 0.221055 L-Proline + 0.000223 Pyridoxal 5'-phosphate + 0.000223 Riboflavin C17H20N4O6 + 0.215792 L-Serine + 0.004338 Sulfate + 0.000223 5,6,7,8-Tetrahydrofolate + 0.000223 Thiamine diphosphate + 0.253687 L-Threonine + 0.056843 L-Tryptophan + 0.137896 L-Tyrosine + 0.1 Undecaprenyl-diphospho-N-acetylmuramoyl-(N-acetylglucosamine)-L-ala-D-glu-meso-2,6-diaminopimeloyl-D-ala-D-ala + 0.144104 UTP + 0.423162 L-Valine + 0.000341 Zinc => 53.95 ADP + 53.95 H+ + 53.9457 Phosphate + 0.773903 Diphosphate